Lactobacillus rhamnosus strain Lr073 (Tjmoutinho/Lactobacillus): Pyrimidine metabolism
Organism: Lacticaseibacillus rhamnosus
43 reactions and 42 genes.
The model file names no subsystems; reactions are grouped by the subsystem or pathway that their identifiers have in BiGG, VMH, KEGG or MetaCyc, so a group may be only a fragment of its pathway.

1. ATP:CMP phosphotransferase (rxn00364_c), EC 2.7.4.14, 2.7.4.25
   ATP + CMP + H+ <-> ADP + CDP  (cytosol)
   Genes: 47715__SBML_DOT[SBML_DOT__peg_._1796

2. 2'-Deoxycytidine diphosphate:oxidized-thioredoxin 2'-oxidoreductase (rxn06076_c), EC 1.17.4.1
   CDP + trdrd -> H2O + dCDP + trdox  (cytosol)
   Genes: (47715__SBML_DOT[SBML_DOT__peg_._146 or 47715__SBML_DOT[SBML_DOT__peg_._1992) and 47715__SBML_DOT[SBML_DOT__peg_._1993 and 47715__SBML_DOT[SBML_DOT__peg_._774

3. ATP:dCDP phosphotransferase (rxn01673_c), EC 2.7.4.6
   ATP + dCDP <-> ADP + dCTP  (cytosol)
   Genes: 47715__SBML_DOT[SBML_DOT__peg_._947

4. dCTP aminohydrolase (dUMP-forming) (rxn05059_c), EC 3.5.4.30
   2 H2O + dCTP <-> PPi + NH3 + H+ + dUMP  (cytosol)
   Genes: 47715__SBML_DOT[SBML_DOT__peg_._2182 or 47715__SBML_DOT[SBML_DOT__peg_._441

5. ATP:deoxyuridine 5'-phosphotransferase (rxn01518_c), EC 2.7.1.21
   ATP + Deoxyuridine <-> ADP + H+ + dUMP  (cytosol)
   Genes: 47715__SBML_DOT[SBML_DOT__peg_._641

6. ATP:dUMP phosphotransferase (rxn01517_c), EC 2.7.4.4, 2.7.4.9
   ATP + H+ + dUMP <-> ADP + dUDP  (cytosol)
   Genes: 47715__SBML_DOT[SBML_DOT__peg_._854

7. ATP:dUDP phosphotransferase (rxn01678_c), EC 2.7.4.6
   ATP + dUDP <-> ADP + dUTP  (cytosol)
   Genes: 47715__SBML_DOT[SBML_DOT__peg_._947

8. dUTP nucleotidohydrolase (rxn01519_c), EC 3.6.1.19, 3.6.1.23
   H2O + dUTP -> PPi + 2 H+ + dUMP  (cytosol)
   Genes: 47715__SBML_DOT[SBML_DOT__peg_._2245 or 47715__SBML_DOT[SBML_DOT__peg_._540

9. 5,10-Methylenetetrahydrofolate:dUMP C-methyltransferase (rxn01520_c), EC 2.1.1.45
   5-10-Methylenetetrahydrofolate + dUMP -> dTMP + Dihydrofolate  (cytosol)
   Genes: 47715__SBML_DOT[SBML_DOT__peg_._1141

10. ATP:thymidine 5'-phosphotransferase (rxn01143_c), EC 2.7.1.21
   ATP + Thymidine <-> ADP + H+ + dTMP  (cytosol)
   Genes: 47715__SBML_DOT[SBML_DOT__peg_._641

11. ATP:dTMP phosphotransferase (rxn01513_c), EC 2.7.4.12, 2.7.4.13, 2.7.4.9
   ATP + H+ + dTMP <-> ADP + dTDP  (cytosol)
   Genes: 47715__SBML_DOT[SBML_DOT__peg_._1149

12. ATP:dTDP phosphotransferase (rxn01512_c), EC 2.7.4.6
   ATP + dTDP <-> ADP + TTP  (cytosol)
   Genes: 47715__SBML_DOT[SBML_DOT__peg_._947

13. ATP:dCMP phosphotransferase (rxn01219_c), EC 2.7.4.14, 2.7.4.25
   ATP + H+ + dCMP <-> ADP + dCDP  (cytosol)
   Genes: 47715__SBML_DOT[SBML_DOT__peg_._1796

14. NADPH:oxidized-thioredoxin oxidoreductase (rxn05289_c), EC 1.6.4.5, 1.8.1.9
   NADPH + H+ + trdox <-> NADP + trdrd  (cytosol)
   Genes: 47715__SBML_DOT[SBML_DOT__peg_._1241 or 47715__SBML_DOT[SBML_DOT__peg_._3141

15. 2'-Deoxyuridine 5'-triphosphate:oxydized-thioredoxin 2'-oxidoreductase (rxn05235_c), EC 1.17.4.2
   CTP + trdrd -> H2O + dCTP + trdox  (cytosol)
   Genes: 47715__SBML_DOT[SBML_DOT__peg_._2715

16. 2'-Deoxyuridine 5'-triphosphate:oxydized-thioredoxin 2'-oxidoreductase (rxn05236_c), EC 1.17.4.2
   UTP + trdrd -> H2O + dUTP + trdox  (cytosol)
   Genes: 47715__SBML_DOT[SBML_DOT__peg_._2715

17. 2'-Deoxyuridine 5'-diphosphate:oxidized-thioredoxin 2'-oxidoreductase (rxn06075_c), EC 1.17.4.1
   UDP + trdrd -> H2O + dUDP + trdox  (cytosol)
   Genes: (47715__SBML_DOT[SBML_DOT__peg_._146 or 47715__SBML_DOT[SBML_DOT__peg_._1992) and 47715__SBML_DOT[SBML_DOT__peg_._1993 and 47715__SBML_DOT[SBML_DOT__peg_._774

18. ATP:CDP phosphotransferase (rxn00409_c), EC 2.7.4.6
   ATP + CDP <-> ADP + CTP  (cytosol)
   Genes: 47715__SBML_DOT[SBML_DOT__peg_._947

19. UTP:ammonia ligase(ADP-forming) (rxn00410_c), EC 6.3.4.2
   ATP + NH3 + UTP <-> ADP + Phosphate + CTP + 2 H+  (cytosol)
   Genes: 47715__SBML_DOT[SBML_DOT__peg_._2826 or 47715__SBML_DOT[SBML_DOT__peg_._1108

20. (S)-Dihydroorotate amidohydrolase (rxn01465_c), EC 3.5.2.3
   H2O + S-Dihydroorotate <-> H+ + N-Carbamoyl-L-aspartate  (cytosol)
   Genes: 47715__SBML_DOT[SBML_DOT__peg_._2038

21. ITP:cytidine 5'-phosphotransferase (rxn00707_c), EC 2.7.1.48
   ITP + Cytidine <-> CMP + H+ + IDP  (cytosol)
   Genes: 47715__SBML_DOT[SBML_DOT__peg_._1796

22. ITP:uridine 5'-phosphotransferase (rxn00715_c), EC 2.7.1.48
   ITP + Uridine <-> H+ + IDP + UMP  (cytosol)
   Genes: 47715__SBML_DOT[SBML_DOT__peg_._2592

23. GTP:uridine 5'-phosphotransferase (rxn00713_c), EC 2.7.1.48
   GTP + Uridine <-> GDP + H+ + UMP  (cytosol)
   Genes: 47715__SBML_DOT[SBML_DOT__peg_._2592

24. ATP:UMP phosphotransferase (rxn00119_c), EC 2.7.4.14, 2.7.4.22, 2.7.4.4
   ATP + H+ + UMP <-> ADP + UDP  (cytosol)
   Genes: 47715__SBML_DOT[SBML_DOT__peg_._1406 or 47715__SBML_DOT[SBML_DOT__peg_._854

25. ATP:uridine 5'-phosphotransferase (rxn00709_c), EC 2.7.1.48
   ATP + Uridine <-> ADP + H+ + UMP  (cytosol)
   Genes: 47715__SBML_DOT[SBML_DOT__peg_._2592

26. GTP:cytidine 5'-phosphotransferase (rxn00369_c), EC 2.7.1.-, 2.7.1.48
   GTP + Cytidine <-> GDP + CMP + H+  (cytosol)
   Genes: 47715__SBML_DOT[SBML_DOT__peg_._2592

27. 2',3'-Cyclic CMP 3'-nucleotidohydrolase (rxn02762_c), EC 3.1.4.16
   H2O + 2',3'-Cyclic CMP -> H+ + 3'-CMP  (cytosol)
   Genes: 47715__SBML_DOT[SBML_DOT__peg_._2400 or 47715__SBML_DOT[SBML_DOT__peg_._2401

28. 2',3'-Cyclic UMP 3'-nucleotidohydrolase (rxn02522_c), EC 3.1.4.16
   H2O + 2',3'-Cyclic UMP -> H+ + 3'-UMP  (cytosol)
   Genes: 47715__SBML_DOT[SBML_DOT__peg_._2400 or 47715__SBML_DOT[SBML_DOT__peg_._2401

29. hydrogen-carbonate:L-glutamine amido-ligase (ADP-forming, carbamate-phosphorylating) (rxn00414_c), EC 6.3.5.5
   H2O + 2 ATP + L-Glutamine + H2CO3 -> 2 ADP + Phosphate + L-Glutamate + 2 H+ + Carbamoylphosphate  (cytosol)
   Genes: 47715__SBML_DOT[SBML_DOT__peg_._2282 and 47715__SBML_DOT[SBML_DOT__peg_._2645

30. Carbamoyl-phosphate:L-aspartate carbamoyltransferase (rxn01018_c), EC 2.1.3.2
   L-Aspartate + Carbamoylphosphate -> Phosphate + H+ + N-Carbamoyl-L-aspartate  (cytosol)
   Genes: 47715__SBML_DOT[SBML_DOT__peg_._2039 or 47715__SBML_DOT[SBML_DOT__peg_._3512

31. ATP:cytidine 5'-phosphotransferase (rxn00365_c), EC 2.7.1.-, 2.7.1.213, 2.7.1.48
   ATP + Cytidine <-> ADP + CMP + H+  (cytosol)
   Genes: 47715__SBML_DOT[SBML_DOT__peg_._2592

32. Deoxycytidine aminohydrolase (rxn01800_c), EC 3.5.4.14, 3.5.4.5
   H2O + H+ + Deoxycytidine -> NH3 + Deoxyuridine  (cytosol)
   Genes: (47715__SBML_DOT[SBML_DOT__peg_._2182 or 47715__SBML_DOT[SBML_DOT__peg_._441) or 47715__SBML_DOT[SBML_DOT__peg_._2857

33. deoxyuridine:orthophosphate 2-deoxy-D-ribosyltransferase (rxn01799_c), EC 2.4.2.1, 2.4.2.23, 2.4.2.3
   Phosphate + Deoxyuridine <-> Uracil + deoxyribose-1-phosphate  (cytosol)
   Genes: 47715__SBML_DOT[SBML_DOT__peg_._2519 or 47715__SBML_DOT[SBML_DOT__peg_._2119

34. uracil hydro-lyase (adding D-ribose 5-phosphate;pseudouridine-5'-phosphate-forming) (rxn00776_c), EC 3.2.-.-, 4.2.1.70
   Uracil + ribose-5-phosphate -> H2O + Pseudouridine 5'-phosphate  (cytosol)
   Genes: (47715__SBML_DOT[SBML_DOT__peg_._2042 or 47715__SBML_DOT[SBML_DOT__peg_._2296) and (47715__SBML_DOT[SBML_DOT__peg_._2326 or 47715__SBML_DOT[SBML_DOT__peg_._2327) and 47715__SBML_DOT[SBML_DOT__peg_._1035

35. UMP:diphosphate phospho-alpha-D-ribosyltransferase (rxn00711_c), EC 2.4.2.9
   Uracil + PRPP -> PPi + H+ + UMP  (cytosol)
   Genes: 47715__SBML_DOT[SBML_DOT__peg_._2084 and 47715__SBML_DOT[SBML_DOT__peg_._2295

36. Uridine:phosphate alpha-D-ribosyltransferase (rxn01366_c), EC 2.4.2.2, 2.4.2.3
   Phosphate + Uridine <-> Uracil + Ribose 1-phosphate  (cytosol)
   Genes: 47715__SBML_DOT[SBML_DOT__peg_._2119 or 47715__SBML_DOT[SBML_DOT__peg_._3185

37. Cytidine:orthophosphate alpha-D-ribosyltransferase (rxn01648_c), EC 2.4.2.2
   Phosphate + Cytidine <-> Cytosine + Ribose 1-phosphate  (cytosol)
   Genes: 47715__SBML_DOT[SBML_DOT__peg_._2119

38. (S)-dihydroorotate:fumarate oxidoreductase (rxn01360_c), EC 1.3.3.1, 1.3.98.1
   O2 + S-Dihydroorotate -> H2O2 + Orotate  (cytosol)
   Genes: 47715__SBML_DOT[SBML_DOT__peg_._523

39. Orotidine-5'-phosphate:diphosphate phospho-alpha-D-ribosyl-transferase (rxn01362_c), EC 2.4.2.10
   PRPP + Orotate -> PPi + H+ + Orotidylic acid  (cytosol)
   Genes: 47715__SBML_DOT[SBML_DOT__peg_._1469 or 47715__SBML_DOT[SBML_DOT__peg_._252

40. Cytidine aminohydrolase (rxn01368_c), EC 3.5.4.5
   H2O + H+ + Cytidine -> NH3 + Uridine  (cytosol)
   Genes: (47715__SBML_DOT[SBML_DOT__peg_._2182 or 47715__SBML_DOT[SBML_DOT__peg_._441) or 47715__SBML_DOT[SBML_DOT__peg_._2857

41. ATP:UDP phosphotransferase (rxn00117_c), EC 2.7.4.6
   ATP + UDP <-> ADP + UTP  (cytosol)
   Genes: 47715__SBML_DOT[SBML_DOT__peg_._947

42. UTP:L-glutamine amido-ligase (ADP-forming) (rxn00412_c), EC 6.3.4.2
   H2O + ATP + L-Glutamine + UTP -> ADP + Phosphate + L-Glutamate + CTP + 2 H+  (cytosol)
   Genes: 47715__SBML_DOT[SBML_DOT__peg_._2826 or 47715__SBML_DOT[SBML_DOT__peg_._1108

43. UTP:cytidine 5'-phosphotransferase (rxn00368_c), EC 2.7.1.48
   UTP + Cytidine <-> UDP + CMP + H+  (cytosol)
   Genes: 47715__SBML_DOT[SBML_DOT__peg_._2592